Terpenoid backbone biosynthesis in Vibrio mimicus MB-451
Subsystem of AGORA 1.03 Vibrio mimicus MB-451, a genome-scale metabolic model of Vibrio mimicus MB-451. It holds 14 reactions and 8 genes.

1. 1-deoxy-D-xylulose 5-phosphate synthase (DXPS), EC 2.2.1.7
   Glyceraldehyde 3-phosphate + H+ + pyruvate -> CO2 + 1-deoxy-D-xylulose 5-phosphate  (cytosol)
   Genes: 675806.3.peg.1819

2. 1-deoxy-D-xylulose reductoisomerase, reversible (DXPRIr)
   1-deoxy-D-xylulose 5-phosphate + H+ + NADPH <-> 2-C-methyl-D-erythritol 4-phosphate + NADP+  (cytosol)
   Genes: g.2920.peg.3118

3. 2-C-methyl-D-erythritol 4-phosphate cytidylyltransferase (MEPCT), EC 2.7.7.60
   2-C-methyl-D-erythritol 4-phosphate + CTP + H+ -> 4-(cytidine 5-diphospho)-2-C-methyl-D-erythritol + Diphosphate  (cytosol)
   Genes: g.2920.peg.1271

4. 4-(cytidine 5-diphospho)-2-C-methyl-D-erythritol kinase (CDPMEK), EC 2.7.1.148
   4-(cytidine 5-diphospho)-2-C-methyl-D-erythritol + ATP -> 2-phospho-4-(cytidine 5-diphospho)-2-C-methyl-D-erythritol + ADP + H+  (cytosol)
   Genes: g.2920.peg.3197

5. 2-C-methyl-D-erythritol 2,4-cyclodiphosphate synthase (MECDPS), EC 4.6.1.12
   2-phospho-4-(cytidine 5-diphospho)-2-C-methyl-D-erythritol -> 2-C-methyl-D-erythritol 2,4-cyclodiphosphate + CMP  (cytosol)
   Genes: g.2920.peg.1181

6. 2C-methyl-D-erythritol 2,4 cyclodiphosphate dehydratase (MECDPDH2)
   2-C-methyl-D-erythritol 2,4-cyclodiphosphate + NADH -> 1-hydroxy-2-methyl-2-(E)-butenyl 4-diphosphate + H2O + NAD+  (cytosol)
   Genes: g.2920.peg.161

7. 1-hydroxy-2-methyl-2-(E)-butenyl 4-diphosphate reductase (dmpp) (DMPPS), EC 1.17.1.2
   1-hydroxy-2-methyl-2-(E)-butenyl 4-diphosphate + H+ + NADH -> Dimethylallyl diphosphate + H2O + NAD+  (cytosol)
   Genes: g.2920.peg.1247

8. 4-hydroxy-3-methylbut-2-enyl diphosphate reductase (NADP), reversible (DMPPS2r)
   1-hydroxy-2-methyl-2-(E)-butenyl 4-diphosphate + H+ + NADPH <-> Dimethylallyl diphosphate + H2O + NADP+  (cytosol)
   Genes: g.2920.peg.1247

9. 1-hydroxy-2-methyl-2-(E)-butenyl 4-diphosphate reductase (ipdp) (IPDPS), EC 1.17.1.2
   1-hydroxy-2-methyl-2-(E)-butenyl 4-diphosphate + H+ + NADH -> H2O + Isopentenyl diphosphate + NAD+  (cytosol)
   Genes: g.2920.peg.1247

10. geranylgeranyltranstransferase (GGTT), EC 2.5.1.81
   2-trans,6-trans,10-trans-geranylgeranyl diphosphate(3-) + Isopentenyl diphosphate -> all-trans-Pentaprenyl diphosphate + Diphosphate  (cytosol)
   Genes: g.2920.peg.1965

11. trans-pentaprenyltranstransferase (PPTT), EC 2.5.1.-
   Isopentenyl diphosphate + all-trans-Pentaprenyl diphosphate -> all-trans-Hexaprenyl diphosphate + Diphosphate  (cytosol)
   Genes: g.2920.peg.1965

12. trans-hexaprenyltranstransferase (HEXTT), EC 2.5.1.-
   all-trans-Hexaprenyl diphosphate + Isopentenyl diphosphate -> all-trans-Heptaprenyl diphosphate + Diphosphate  (cytosol)
   Genes: g.2920.peg.1965

13. all-trans-Heptaprenyltransferase (HETT)
   all-trans-Heptaprenyl diphosphate + Isopentenyl diphosphate -> all-trans-Octaprenyl diphosphate + Diphosphate  (cytosol)
   Genes: g.2920.peg.1965

14. isopentenyl-diphosphateNAD(P)+ oxidoreductase (IPDPS2)
   1-hydroxy-2-methyl-2-(E)-butenyl 4-diphosphate + H+ + NADPH -> H2O + Isopentenyl diphosphate + NADP+  (cytosol)
   Genes: g.2920.peg.1247